One subsystem of AGORA2 Cutibacterium acnes SK187, a genome-scale metabolic model of Cutibacterium acnes SK187, version 2.01: 28 reactions and 29 genes.

1. Cobinamide adenyltransferase, EC 2.5.1.17
   ATP + Cobinamide + H+ <=> Adenosyl cobinamide + triphosphate(5-)  (cytosol)
   Genes: HMPREF1034_RS08340

2. Adenosyl cobinamide kinase, EC 2.7.1.156
   Adenosyl cobinamide + ATP => Adenosyl cobinamide phosphate + ADP + H+  (cytosol)
   Genes: HMPREF1034_RS10420 or WP_002543679.1 or HMPREF1034_RS10410

3. Adenosyl cobinamide phosphate guanyltransferase, EC 2.7.1.156
   Adenosyl cobinamide phosphate + GTP + H+ => Adenosine-GDP-cobinamide + Diphosphate  (cytosol)
   Genes: 686659.3.477_35.peg

4. Adenosylcobalamin 5-phosphate synthase, EC 3.1.3.73
   Adenosine-GDP-cobinamide + N1-(alpha-D-ribosyl)-5,6-dimethylbenzimidazole => Adenosylcobalamin + GMP + H+  (cytosol)
   Genes: HMPREF1034_RS08315

5. Adenosyl cobinamide kinase (GTP), EC 2.7.1.156
   Adenosyl cobinamide + GTP => Adenosyl cobinamide phosphate + GDP + H+  (cytosol)
   Genes: HMPREF1034_RS10410 or WP_002543679.1 or HMPREF1034_RS10420

6. precorrin-3B C17-methyltransferase, EC 2.1.1.131
   S-Adenosyl-L-methionine + cobalt-precorrin 3 => S-Adenosyl-L-homocysteine + cobalt-precorrin 4  (cytosol)
   Genes: 686659.3.458_9.peg

7. S adenosyl L methionine precorrin 1 C methyltransferase
   S-Adenosyl-L-methionine + Precorrin 1 <=> S-Adenosyl-L-homocysteine + dihydrosirohydrochlorin  (cytosol)
   Genes: HMPREF1034_RS08415 or HMPREF1034_RS08330 or HMPREF1034_RS08850

8. S adenosyl L methionine uroporphyrinogen III C methyltransferase
   S-Adenosyl-L-methionine + Uroporphyrinogen III <=> S-Adenosyl-L-homocysteine + H+ + Precorrin 1  (cytosol)
   Genes: HMPREF1034_RS08850 or HMPREF1034_RS08415 or HMPREF1034_RS08330

9. precorrin-2 C20-methyltransferase, EC 2.1.1.130
   S-Adenosyl-L-methionine + dihydrosirohydrochlorin => S-Adenosyl-L-homocysteine + H+ + Precorrin 3 A  (cytosol)
   Genes: 686659.3.456.peg

10. sirohydrochlorin dehydrogenase (NAD), EC 1.3.1.76, 2.1.1.107
   dihydrosirohydrochlorin + NAD+ => H+ + NADH + sirohydrochlorin  (cytosol)
   Genes: 686659.3.368_2.peg or 686659.3.459_1_2.peg or 686659.3.459_1_2.peg or 686659.3.475_2.peg

11. sirohydrochlorin ferrochelatase, EC 2.1.1.107, 1.3.1.76, 4.99.1.4
   Fe2+ + sirohydrochlorin => 3 H+ + Siroheme  (cytosol)

12. precorrin-6A reductase, EC 1.3.1.54
   cobalt-precorrin 6 + H+ + NADPH => cobalt-dihydro-precorrin 6 + NADP+  (cytosol)
   Genes: 686659.3.476_15.peg

13. precorrin-6Y C5,15-methyltransferase (decarboxylating), EC 2.1.1.132
   2 S-Adenosyl-L-methionine + cobalt-dihydro-precorrin 6 => 2 S-Adenosyl-L-homocysteine + CO2 + cobalt-precorrin 8 + H+  (cytosol)
   Genes: 686659.3.472_21.peg

14. precorrin-8X methylmutase, EC 5.4.1.2
   cobalt-precorrin 8 <=> Cobyrinate  (cytosol)
   Genes: 686659.3.466_24.peg

15. Cob(II)yrinate a,c-diamide synthase (glutamine-hydrolysing), EC 6.3.1.-
   2 ATP + Cobyrinate + 2 L-glutamine + H2O => 2 ADP + Cob(II)yrinate a,c diamide + 2 L-glutamate + H+ + Diphosphate  (cytosol)
   Genes: 686659.3.474_27.peg

16. cob(II)yrinic acid a,c-diamide reductase, EC 1.16.8.1
   2 Cob(II)yrinate a,c diamide + NADH => 2 Cob(I)yrinate a,c diamide + H+ + NAD+  (cytosol)
   Genes: HMPREF1034_RS06305

17. cob(I)yrinic acid a,c-diamide adenosyltransferase, EC 2.5.1.17
   ATP + Cob(I)yrinate a,c diamide + H+ => Adenosyl cobyrinate diamide + triphosphate(5-)  (cytosol)
   Genes: 686659.3.1178_31.peg or 686659.3.473_29.peg

18. adenosylcobyric acid synthase (glutamine-hydrolysing), EC 6.3.5.10
   Adenosyl cobyrinate diamide + 4 ATP + 4 L-glutamine + 4 H2O => adenosyl-cobyric acid + 4 ADP + 4 L-glutamate + 4 H+ + 4 phosphate  (cytosol)
   Genes: 686659.3.455.peg

19. adenosylcobinamide-phosphate synthase, EC 6.3.1.10
   adenosyl-cobyric acid + D-1-Aminopropan-2-ol O-phosphate + ATP => Adenosyl cobinamide phosphate + ADP + H+ + phosphate  (cytosol)
   Genes: 686659.3.454_33.peg

20. Oxygen Independent coproporphyrinogen-III oxidase, EC 1.3.99.22
   2 S-Adenosyl-L-methionine + Coproporphyrinogen III => 2 CO2 + 2 5-Deoxyadenosine + 2 L-methionine + Protoporphyrinogen IX  (cytosol)

21. precorrin-3B C17-methyltransferase, EC 2.1.1.131
   S-Adenosyl-L-methionine + Precorrin 3B => S-Adenosyl-L-homocysteine + 3 H+ + Precorrin 4  (cytosol)
   Genes: 686659.3.458_9.peg

22. precorrin-4 C11-methyltransferase, EC 2.1.1.133
   S-Adenosyl-L-methionine + Precorrin 4 => S-Adenosyl-L-homocysteine + H+ + Precorrin 5  (cytosol)
   Genes: 686659.3.457.peg

23. Precorrin 5 <=> Precorrin 6X, EC 2.1.1.152
   S-Adenosyl-L-methionine + H2O + Precorrin 5 => Acetate + S-Adenosyl-L-homocysteine + H+ + Precorrin 6A  (cytosol)
   Genes: 686659.3.1403.peg

24. precorrin-6A reductase, EC 1.3.1.54
   H+ + NADPH + Precorrin 6A => NADP+ + Precorrin 6B  (cytosol)
   Genes: 686659.3.476_15.peg

25. precorrin-8X methylmutase, EC 5.4.1.2
   H+ + Precorrin 8 => Hydrogenobyrinate  (cytosol)
   Genes: 686659.3.466_24.peg

26. Hydrogenobyrinate  <=> Hydrogenobyrinate a,c diamide, EC 6.3.5.9, 6.3.5.11
   2 ATP + 2 L-glutamine + H2O + Hydrogenobyrinate => 2 ADP + 2 L-glutamate + H+ + Hydrogenobyrinate a,c diamide + Diphosphate  (cytosol)
   Genes: 686659.3.474_27.peg

27. cobaltochelatase, EC 6.6.1.2
   ATP + Co2+ + H2O + Hydrogenobyrinate a,c diamide => ADP + Cob(II)yrinate a,c diamide + 3 H+ + phosphate  (cytosol)
   Genes: 686659.3.164_48.peg or 686659.3.165_48_47.peg or 686659.3.165_48_47.peg or 686659.3.1897_48_47.peg or 686659.3.1897_48_47.peg or 686659.3.1898_48_47.peg or 686659.3.1898_48_47.peg

28. alpha-ribazole 5-phosphate phosphatase, EC 3.1.3.-
   N1-(5-Phospho-alpha-D-ribosyl)-5,6-dimethylbenzimidazole + H2O => phosphate + N1-(alpha-D-ribosyl)-5,6-dimethylbenzimidazole  (cytosol)

Subsystem: Vitamin B12 metabolism